filtered-Reactions.tbl (DriesClose/Validation-PaRMMoSaHN): fatty acid beta-oxidation I
Organism: an organism or community that the file does not name
19 reactions and 1 gene.

1. Succinyl-CoA:acetyl-CoA C-acyltransferase, EC 2.3.1.9, 2.3.1.16
   CoA + 3-Oxoadipyl-CoA → Acetyl-CoA + Succinyl-CoA  (cytosol)
   Genes: OCPOBL_18985
   KEGG R00829; MetaNetX MNXR94967

2. acetyl-CoA:propanoyl-CoA 2-C-acetyltransferase, EC 2.3.1.9, 2.3.1.16
   Acetyl-CoA + Propionyl-CoA ⇌ CoA + 2-Methylacetoacetyl-CoA  (cytosol)
   Genes: OCPOBL_18985
   KEGG R00927; MetaNetX MNXR95195

3. butanoyl-CoA:acetyl-CoA C-butanoyltransferase, EC 2.3.1.9, 2.3.1.16
   Acetyl-CoA + Butyryl-CoA ⇌ CoA + 3-Oxohexanoyl-CoA  (cytosol)
   Genes: OCPOBL_18985
   KEGG R01177; MetaNetX MNXR95196

4. Octanoyl-CoA:acetyl-CoA C-acyltransferase, EC 2.3.1.9, 2.3.1.16
   Acetyl-CoA + Octanoyl-CoA ⇌ CoA + 3-Oxodecanoyl-CoA  (cytosol)
   Genes: OCPOBL_18985
   KEGG R03778; MetaNetX MNXR95198

5. myristoyl-CoA:acetylCoA C-myristoyltransferase, EC 2.3.1.9, 2.3.1.16
   Acetyl-CoA + Myristoyl-CoA ⇌ CoA + 3-Oxopalmitoyl-CoA  (cytosol)
   Genes: OCPOBL_18985
   KEGG R03991; MetaNetX MNXR95203

6. Decanoyl-CoA:acetyl-CoA C-acyltransferase, EC 2.3.1.9, 2.3.1.16
   Acetyl-CoA + Decanoyl-CoA ⇌ CoA + 3-Oxododecanoyl-CoA  (cytosol)
   Genes: OCPOBL_18985
   KEGG R04742; MetaNetX MNXR95200

7. Hexanoyl-CoA:acetyl-CoA C-acyltransferase, EC 2.3.1.9, 2.3.1.16
   Acetyl-CoA + Hexanoyl-CoA ⇌ CoA + 3-Oxooctanoyl-CoA  (cytosol)
   Genes: OCPOBL_18985
   KEGG R04747; MetaNetX MNXR109092

8. rxn03796, EC 2.3.1.9, 2.3.1.16
   CoA + Benzoyl acetyl-CoA ⇌ H+ + Acetyl-CoA + Benzoyl-CoA  (cytosol)
   Genes: OCPOBL_18985
   KEGG R05506; MetaNetX MNXR109642

9. Acyl-CoA:acetyl-CoA C-acyltransferase, EC 2.3.1.9, 2.3.1.16
   Acetyl-CoA + Acyl-CoA ⇌ CoA + 3-Oxoacyl-CoA  (cytosol)
   Genes: OCPOBL_18985
   KEGG R00391; MetaNetX MNXR100928

10. Lauroyl-CoA:acetyl-CoA C-acyltransferase, EC 2.3.1.9, 2.3.1.16
   Acetyl-CoA + Lauroyl-CoA ⇌ CoA + 3-Oxotetradecanoyl-CoA  (cytosol)
   Genes: OCPOBL_18985
   KEGG R03858; MetaNetX MNXR95201

11. rxn07681, EC 2.3.1.9, 2.3.1.16
   Acetyl-CoA + OPC6-CoA ⇌ CoA + 3-Oxo-OPC8-CoA  (cytosol)
   Genes: OCPOBL_18985
   KEGG R07891; MetaNetX MNXR111474

12. rxn07685, EC 2.3.1.9, 2.3.1.16
   Acetyl-CoA + OPC4-CoA ⇌ CoA + 3-Oxo-OPC6-CoA  (cytosol)
   Genes: OCPOBL_18985
   KEGG R07895; MetaNetX MNXR111478

13. rxn07689, EC 2.3.1.9, 2.3.1.16
   Acetyl-CoA + (+)-7-Isojasmonic acid CoA ⇌ CoA + 3-Oxo-OPC4-CoA  (cytosol)
   Genes: OCPOBL_18985
   KEGG R07899; MetaNetX MNXR111482

14. rxn07727, EC 2.3.1.9, 2.3.1.16
   Acetyl-CoA + (4Z,7Z,10Z,13Z,16Z,19Z)-Docosahexaenoyl-CoA ⇌ CoA + (6Z,9Z,12Z,15Z,18Z,21Z)-3-Oxotetracosahexa-6,9,12,15,18,21-enoyl-CoA  (cytosol)
   Genes: OCPOBL_18985
   KEGG R07937; MetaNetX MNXR111520

15. rxn07743, EC 2.3.1.9, 2.3.1.16
   Acetyl-CoA + (4Z,7Z,10Z,13Z,16Z)-Docosapentaenoyl-CoA ⇌ CoA + (6Z,9Z,12Z,15Z,18Z)-3-Oxotetracosapenta-6,9,12,15,18-enoyl-CoA  (cytosol)
   Genes: OCPOBL_18985
   KEGG R07953; MetaNetX MNXR111536

16. 7-methyl-3-oxo-6-octenoyl-CoA:acetyl-CoA C-acyltransferase, EC 2.3.1.9, 2.3.1.16
   CoA + 7-Methyl-3-oxo-6-octenoyl-CoA ⇌ Acetyl-CoA + 5-Methylhex-4-enoyl-CoA  (cytosol)
   Genes: OCPOBL_18985
   KEGG R08091; MetaNetX MNXR111670

17. 3-methylcrotonyl-CoA:acetyl-CoA C-acyltransferase, EC 2.3.1.9, 2.3.1.16
   CoA + 5-Methyl-3-oxo-4-hexenoyl-CoA ⇌ H+ + Acetyl-CoA + Dimethylacryloyl-CoA  (cytosol)
   Genes: OCPOBL_18985
   KEGG R08095; MetaNetX MNXR111674

18. acetyl-CoA C-acyltransferase, putative / 3-ketoacyl-CoA thiolase, putative, EC 2.3.1.9, 2.3.1.16
   CoA + 3alpha,7alpha-Dihydroxy-5beta-24-oxocholestanoyl-CoA → Propionyl-CoA + Chenodeoxyglycocholoyl-CoA  (cytosol)
   Genes: OCPOBL_18985

19. 3-ketoacyl-CoA thiolase, EC 2.3.1.9, 2.3.1.16
   CoA + 3-Oxostearoyl-CoA → H+ + Acetyl-CoA + Palmitoyl-CoA  (cytosol)
   Genes: OCPOBL_18985